2807624.3 (emmamglass/PATHGENN): Primary bile acid biosynthesis
Organism: Staphylococcus sp. SM9054
4 reactions and 1 gene.
The model file names no subsystems; reactions are grouped by the subsystem or pathway that their identifiers have in BiGG, VMH, KEGG or MetaCyc, so a group may be only a fragment of its pathway.
Identifiers like cbb:CLD_2374 are KEGG genes, often of other species, which seem to stand in for this genome's matching genes.

1. Glycochenodeoxycholate amidohydrolase (rxn02795_c), EC 3.5.1.24
   Glycochenodeoxycholate + H2O ⇌ Glycine + Chenodiol  (cytosol)
   Genes: cbb:CLD_2374

2. Glycocholate amidohydrolase (rxn04068_c), EC 3.5.1.24
   Glycocholate + H2O ⇌ Cholate + Glycine  (cytosol)
   Genes: cbb:CLD_2374

3. Taurocholate amidohydrolase (rxn02015_c), EC 3.5.1.24
   Taurocholate + H2O ⇌ Taurine + Cholate  (cytosol)
   Genes: cbb:CLD_2374

4. chenodeoxycholoyltaurine amidohydrolase (rxn02796_c), EC 3.5.1.24, 3.5.1.74
   Taurochenodeoxycholate + H2O ⇌ Taurine + Chenodiol  (cytosol)
   Genes: cbb:CLD_2374